One subsystem of Path2Models BMID000000140763, a genome-scale metabolic model of Salinispora arenicola (strain CNS-205): 16 reactions and 27 genes.
The model assigns no subsystems; reactions are grouped by the KEGG pathway of their KEGG reaction, so a group may be only a fragment of its pathway. Arrows are two-way because the pipeline did not curate directions.

1. UDP-N-acetylmuramoyl-L-alanyl-D-glutamyl-meso-2,6-diaminoheptanedioate:D-alanyl-D-alanine ligase(ADP-forming), EC 6.3.2.10, 6.3.2.15
   H(+) + UDP-N-acetylmuramoyl-L-alanyl-D-glutamyl-6-carboxy-L-lysyl-D-alanyl-D-alanine + ADP + phosphate ⇌ UDP-N-acetylmuramoyl-L-alanyl-D-gamma-glutamyl-meso-2,6-diaminoheptanedioate(4-) + ATP + D-alanyl-D-alanine  (intracellular)
   Genes: Sare_3442 or MetaCyc_GH66_3479_MONOMER
   KEGG R04617

2. D-alanine:D-alanine ligase (ADP-forming), EC 6.3.2.4
   H(+) + D-alanyl-D-alanine + ADP + phosphate ⇌ 2 D-alanine zwitterion + ATP  (intracellular)
   Genes: Sare_1162 or Sare_5102 or MetaCyc_GH66_1185_MONOMER or MetaCyc_GH66_5163_MONOMER
   KEGG R01150

3. UDP-N-acetylmuramoyl-L-alanyl-D-glutamyl-L-lysine:alanyl-D-alanine ligase (ADP-forming), EC 6.3.2.10
   H(+) + ADP + UDP-N-acetyl-alpha-D-muramoyl-L-alanyl-gamma-D-glutamyl-L-lysyl-D-alanyl-D-alanine + phosphate ⇌ ATP + D-alanyl-D-alanine + UDP-N-acetylmuramoyl-L-alanyl-D-gamma-glutamyl-L-lysine(3-)  (intracellular)
   Genes: Sare_3442
   KEGG R04573

4. UDP-N-acetylmuramoyl-L-alanyl-D-glutamate:L-lysine gamma-ligase (ADP-forming), EC 6.3.2.7
   H(+) + ADP + UDP-N-acetylmuramoyl-L-alanyl-D-gamma-glutamyl-L-lysine(3-) + phosphate ⇌ ATP + L-lysinium(1+) + UDP-N-acetylmuramoyl-L-alanyl-D-glutamate(4-)  (intracellular)
   Genes: MetaCyc_GH66_3480_MONOMER
   KEGG R02786

5. UDP-N-acetylmuramoyl-L-alanyl-D-glutamate:(L)-meso-2,6-diaminoheptanedioate gamma-ligase (ADP-forming), EC 6.3.2.13
   H(+) + UDP-N-acetylmuramoyl-L-alanyl-D-gamma-glutamyl-meso-2,6-diaminoheptanedioate(4-) + ADP + phosphate ⇌ ATP + meso-2,6-diaminopimelic acid dizwitterion + UDP-N-acetylmuramoyl-L-alanyl-D-glutamate(4-)  (intracellular)
   Genes: Sare_3443 or MetaCyc_GH66_3480_MONOMER
   KEGG R02788

6. UDP-N-acetylmuramoyl-L-alanine:D-glutamate ligase(ADP-forming), EC 6.3.2.9
   H(+) + ADP + phosphate + UDP-N-acetylmuramoyl-L-alanyl-D-glutamate(4-) ⇌ UDP-N-acetylmuramoyl-L-alaninate(3-) + ATP + D-glutamate  (intracellular)
   Genes: Sare_3229 or MetaCyc_GH66_3265_MONOMER
   KEGG R02783

7. UDP-N-acetylmuramate:L-alanine ligase (ADP-forming), EC 6.3.2.8
   H(+) + UDP-N-acetylmuramoyl-L-alaninate(3-) + ADP + phosphate ⇌ ATP + L-alanine zwitterion + UDP-N-acetyl-alpha-D-muramate  (intracellular)
   Genes: Sare_3438 or MetaCyc_GH66_3475_MONOMER
   KEGG R03193

8. UDP-N-acetylmuramate:NADP+ oxidoreductase, EC 1.1.1.158
   H(+) + NADH(2-) + UDP-N-acetyl-3-O-(1-carboxylatovinyl)-alpha-D-glucosamine ⇌ UDP-N-acetyl-alpha-D-muramate + NAD(+)  (intracellular)
   Genes: Sare_0395
   KEGG R03191

9. UDP-N-acetylmuramate:NADP+ oxidoreductase, EC 1.1.1.158
   H(+) + UDP-N-acetyl-3-O-(1-carboxylatovinyl)-alpha-D-glucosamine + NADPH ⇌ NADP(+) + UDP-N-acetyl-alpha-D-muramate  (intracellular)
   Genes: Sare_0395 or MetaCyc_GH66_404_MONOMER
   KEGG R03192

10. undecaprenyl-diphosphate phosphohydrolase, EC 3.6.1.27
   H2O + Undecaprenyl diphosphate ⇌ H(+) + ditrans,octacis-undecaprenyl phosphate + phosphate  (intracellular)
   Genes: Sare_2318 or MetaCyc_GH66_2350_MONOMER
   KEGG R05627

11. UDPMurAc(oyl-L-Ala-D-gamma-Glu-L-Lys-D-Ala-D-Ala):undecaprenyl-phosphate phospho-N-acetylmuramoyl-pentapeptide-transferase, EC 2.7.8.13
   undecaprenyldiphosphonato-N-acetylmuramoyl-L-alanyl-D-gamma-glutamyl-L-lysyl-D-alanyl-D-alanine + UMP(2-) ⇌ UDP-N-acetyl-alpha-D-muramoyl-L-alanyl-gamma-D-glutamyl-L-lysyl-D-alanyl-D-alanine + ditrans,octacis-undecaprenyl phosphate  (intracellular)
   Genes: Sare_3441
   KEGG R05629

12. UDP-N-acetylmuramoyl-L-alanyl-gamma-D-glutamyl-meso-2,6-diaminopimeloyl-D-alanyl-D-alanine:undecaprenyl-phosphate phospho-N-acetylmuramoyl-pentapeptide-transferase, EC 2.7.8.13
   UDP-N-acetylmuramoyl-L-alanyl-D-glutamyl-6-carboxy-L-lysyl-D-alanyl-D-alanine + ditrans,octacis-undecaprenyl phosphate ⇌ N-acetylmuramoyl-L-alanyl-D-glutamyl-meso-2,6-diaminopimelyl-D-alanyl-D-alanine-diphosphoundecaprenol + UMP(2-)  (intracellular)
   Genes: Sare_3441 or MetaCyc_GH66_3478_MONOMER
   KEGG R05630

13. UDP-N-acetyl-D-glucosamine:undecaprenyl-diphospho-N-acetylmuramoyl-L-alanyl-gamma-D-glutamyl-meso-2,6-diaminopimeloyl-D-alanyl-D-alanine 4-beta-N-acetylglucosaminlytransferase, EC 2.4.1.227
   H(+) + N-acetylmuramoyl-L-alanyl-D-glutamyl-meso-2,6-diaminopimelyl-D-alanyl-D-alanine-diphosphoundecaprenyl-N-acetylglucosamine + UDP ⇌ N-acetylmuramoyl-L-alanyl-D-glutamyl-meso-2,6-diaminopimelyl-D-alanyl-D-alanine-diphosphoundecaprenol + UDP-N-acetyl-alpha-D-glucosamine(2-)  (intracellular)
   Genes: Sare_0278 or Sare_3439 or MetaCyc_GH66_287_MONOMER or MetaCyc_GH66_3476_MONOMER
   KEGG R05032, R06174

14. Phosphoenolpyruvate:UDP-N-acetyl-D-glucosamine 1-carboxyvinyl-transferase, EC 2.5.1.7
   UDP-N-acetyl-alpha-D-glucosamine(2-) + phosphoenolpyruvate ⇌ UDP-N-acetyl-3-O-(1-carboxylatovinyl)-alpha-D-glucosamine + phosphate  (intracellular)
   Genes: Sare_3539 or Sare_4007 or MetaCyc_GH66_3576_MONOMER or MetaCyc_GH66_4054_MONOMER
   KEGG R00660

15. UDP-N-acetyl-D-glucosamine:N-acetyl-alpha-D-muramyl(oyl-L-Ala-gamma-D-Glu-L-Lys-D-Ala-D-Ala)-diphosphoundecaprenol 4-beta-N-acetylglucosaminlytransferase, EC 2.4.1.227
   H(+) + undecaprenyldiphosphonato-N-acetyl-(N-acetylglucosaminyl)muramoyl-L-alanyl-gamma-D-glutamyl-L-lysyl-D-alanyl-D-alanine + UDP ⇌ undecaprenyldiphosphonato-N-acetylmuramoyl-L-alanyl-D-gamma-glutamyl-L-lysyl-D-alanyl-D-alanine + UDP-N-acetyl-alpha-D-glucosamine(2-)  (intracellular)
   Genes: Sare_0278 or Sare_3439 or MetaCyc_GH66_287_MONOMER or MetaCyc_GH66_3476_MONOMER
   KEGG R05662, R06173

16. [poly-N-acetyl-D-glucosaminyl-(1->4)-(N-acetyl-D-muramoylpentapeptide)]-diphosphoundecaprenol:[N-acetyl-D-glucosaminyl-(1->4)-N-acetyl-D-muramoylpentapeptide]-diphosphoundecaprenol polysaccharidetransferase, EC 2.4.1.129
   [GlcNAc-(1->4)-Mur2Ac(oyl-L-Ala-g-D-Glu-A2pm-D-Ala-D-Ala)]n-diphosphoundecaprenol + Undecaprenyl diphosphate ⇌ [GlcNAc-(1->4)-Mur2Ac(oyl-L-Ala-g-D-Glu-A2pm-D-Ala-D-Ala)]n-diphosphoundecaprenol + N-acetylmuramoyl-L-alanyl-D-glutamyl-meso-2,6-diaminopimelyl-D-alanyl-D-alanine-diphosphoundecaprenyl-N-acetylglucosamine  (intracellular)
   Genes: Sare_0051
   KEGG R04519, R06177

Subsystem: Peptidoglycan biosynthesis